AGORA 1.03 Clostridium sp. L2-50: Pentose phosphate pathway
Organism: Clostridium sp. L2-50
8 reactions and 9 genes.

- ATP + alpha-D-Ribose 5-phosphate ⇌ AMP + H+ + 5-Phospho-alpha-D-ribose 1-diphosphate in the cytosol. Phosphoribosylpyrophosphate Synthetase (EC 2.7.6.1), encoded by 411489.7.peg.2140.
- alpha-D-Ribose 5-phosphate ⇌ D-ribulose 5-phosphate(2-) in the cytosol. Ribose-5-Phosphate Isomerase (EC 5.3.1.6), encoded by 411489.7.peg.2213.
- D-ribulose 5-phosphate(2-) ⇌ D-xylulose 5-phosphate(2-) in the cytosol. Ribulose 5-Phosphate 3-Epimerase (EC 5.1.3.1), encoded by 411489.7.peg.1384.
- alpha-D-Ribose 5-phosphate + D-xylulose 5-phosphate(2-) ⇌ Glyceraldehyde 3-phosphate + Sedoheptulose 7-phosphate in the cytosol. Transketolase (EC 2.2.1.1), encoded by 411489.7.peg.927 and 411489.7.peg.928.
- Glyceraldehyde 3-phosphate + Sedoheptulose 7-phosphate ⇌ D-Erythrose 4-phosphate + D-Fructose 6-phosphate in the cytosol. Transaldolase (EC 2.2.1.2), encoded by 411489.7.peg.586.
- Sedoheptulose 1,7-bisphosphate ⇌ Dihydroxyacetone phosphate + D-Erythrose 4-phosphate in the cytosol. Sedoheptulose 1,7-bisphosphate D-glyceraldehyde-3-phosphate-lyase (EC 4.1.2, 4.1.2.13), encoded by 411489.7.peg.1555.
- D-Erythrose 4-phosphate + D-xylulose 5-phosphate(2-) ⇌ D-Fructose 6-phosphate + Glyceraldehyde 3-phosphate in the cytosol. Transketolase (EC 2.2.1.1), encoded by 411489.7.peg.927 and 411489.7.peg.928.
- ATP + Sedoheptulose 7-phosphate → ADP + H+ + Sedoheptulose 1,7-bisphosphate in the cytosol. ATPSedoheptulose 7-phosphate 1-phosphotransferase (EC 2.7.1, 2.7.1.11), encoded by 411489.7.peg.1106 or 411489.7.peg.362.